One subsystem of ecModel_batch (SysBioChalmers/EnzymeConstrained_humanModels), a genome-scale metabolic model of Homo sapiens: 5 reactions and 3 genes.

1. (No1)
   ATP [cytosol] + thiamin [cytosol] + 0.0040258 prot_Q9H3S4 [extracellular] -> AMP [cytosol] + H+ [cytosol] + thiamin-PP [cytosol]
   Genes: TPK1

2. (No1)
   ATP [cytosol] + thiamin-PP [cytosol] + 0.0040258 prot_Q9H3S4 [extracellular] -> ADP [cytosol] + thiamin-PPP [cytosol]
   Genes: TPK1

3. (No1)
   H2O [cytosol] + thiamin-PPP [cytosol] + 1.1574e-06 prot_Q9BU02 [extracellular] -> H+ [cytosol] + Pi [cytosol] + thiamin-PP [cytosol]
   Genes: THTPA

4. (No1)
   H2O [cytosol] + thiamin-PP [cytosol] + 0.0323 prot_Q9BSD7 [extracellular] -> H+ [cytosol] + Pi [cytosol] + thiamin-P [cytosol]
   Genes: NTPCR

5. (No1)
   H2O [mitochondria] + thiamin-PP [mitochondria] + 0.0323 prot_Q9BSD7 [extracellular] -> H+ [mitochondria] + Pi [mitochondria] + thiamin-P [mitochondria]
   Genes: NTPCR

Subsystem: Thiamine metabolism